SRR9206302.asm1 (Gibbons-Lab/2021_microbiome_course_data): Citric Acid Cycle
Organism: an organism or community that the file does not name
12 reactions and 12 genes.
The model file names no subsystems; reactions are grouped by the subsystem or pathway that their identifiers have in BiGG, VMH, KEGG or MetaCyc, so a group may be only a fragment of its pathway.

- Citrate <=> Isocitrate in the cytosol. Aconitate hydratase (EC 4.2.1.3), encoded by k141_35_27 or (k141_35_26 and k141_35_27).
- Cis-Aconitate + H2O <=> Isocitrate in the cytosol. Aconitase (half-reaction B, Isocitrate hydro-lyase) (EC 4.2.1.3), encoded by k141_35_27.
- Isocitrate + Nicotinamide adenine dinucleotide phosphate <=> 2-Oxoglutarate + CO2 + Nicotinamide adenine dinucleotide phosphate - reduced in the cytosol. Isocitrate dehydrogenase (NADP) (EC 1.1.1.42), encoded by k141_35_29.
- 2-Oxoglutarate + Coenzyme A + Nicotinamide adenine dinucleotide => CO2 + Nicotinamide adenine dinucleotide - reduced + Succinyl-CoA in the cytosol. 2-Oxogluterate dehydrogenase (EC 1.2.1.52, 1.2.4.2, 1.8.1.4, 2.3.1.61), encoded by k141_17_172 or k141_4_1 or (k141_17_172 and k141_4_1).
- 2-Oxoglutarate + Coenzyme A + 2 Oxidized ferredoxin => CO2 + 2 Reduced ferredoxin + H+ + Succinyl-CoA in the cytosol. MNXR84838, encoded by k141_21_7 and k141_21_8.
- Citrate <=> Cis-Aconitate + H2O in the cytosol. Aconitase (half-reaction A, Citrate hydro-lyase) (EC 4.2.1.3), encoded by k141_35_27.
- Flavin adenine dinucleotide reduced + Fumarate => Flavin adenine dinucleotide oxidized + Succinate in the cytosol. FRD (EC 1.3.5.1), encoded by k141_20_33.
- Fumarate + Menaquinol 8 => Menaquinone 8 + Succinate in the cytosol. Fumarate reductase, encoded by k141_20_33 or k141_9_25 or (k141_20_33 and k141_9_25).
- 2-Demethylmenaquinol 8 + Fumarate => 2-Demethylmenaquinone 8 + Succinate in the cytosol. Fumarate reductase (EC 1.3.99.1), encoded by k141_20_33 or k141_9_25 or (k141_20_33 and k141_9_25).
- Fumarate + H2O <=> L-Malate in the cytosol. Fumarase (EC 4.2.1.2), encoded by k141_17_176 or k141_74_49.
- L-Malate + Nicotinamide adenine dinucleotide <=> H+ + Nicotinamide adenine dinucleotide - reduced + Oxaloacetate in the cytosol. Malate dehydrogenase (EC 1.1.1.299, 1.1.1.37), encoded by k141_20_60.
- Flavin adenine dinucleotide reduced + Fumarate => Flavin adenine dinucleotide oxidized + Succinate in the cytosol. Succinate dehydrogenase (EC 1.3.5.1), encoded by k141_20_33 or k141_9_25.

Genes: k141_35_27, k141_35_26, k141_17_172, k141_4_1, k141_20_33, k141_9_25, k141_17_176, k141_74_49, k141_35_29, k141_21_7, k141_21_8, k141_20_60